AGORA 1.03 Bacteroides clarus YIT 12056, a genome-scale metabolic model of Bacteroides clarus YIT 12056: subsystems with one or two reactions

Ascorbate and aldarate metabolism
- 2-Dehydro-3-deoxy-L-pentonate → 2,5-Dioxopentanoate + Water in the cytosol. 2-Dehydro-3-deoxy-L-arabinonate hydro-lyase, encoded by g.3280.peg.2098 or g.3280.peg.2650.
- D-Galactarate → 5-Dehydro-4-deoxy-D-glucarate + Water in the cytosol. galactarate dehydratase (EC 4.2.1.42), encoded by g.3280.peg.2264.

Aminobenzoate degradation
- 4-hydroxybenzoate + proton ⇌ carbon dioxide + Phenol in the cytosol. 4 hydroxybenzoate carboxy lyase phenol forming, encoded by g.3280.peg.1866.
- 4-nitrophenyl phosphate(2-) + Water → proton + hydrogenphosphate + 4-Hydroxynitrobenzene, p-Nitrophenol in the cytosol. 4-Nitrophenyl phosphate phosphohydrolase, encoded by g.3280.peg.1563 or g.3280.peg.363.

Methane metabolism
- D-arabino-6-Phospho-hex-3-ulose ⇌ D-Fructose 6-phosphate in the cytosol. 6-phospho-3-hexuloisomerase, encoded by g.3280.peg.2637.

beta-Alanine metabolism
- 4-Aminobutanal + Water + Nicotinamide adenine dinucleotide → 4-Aminobutanoate + 2 proton + Nicotinamide adenine dinucleotide - reduced in the cytosol. Aminobutyraldehyde Dehydrogenase (EC 1.2.1.-, 1.2.1.19, 1.2.1.3), encoded by g.3280.peg.493.
- L-aspartate(1-) + proton → beta-alanine + carbon dioxide in the cytosol. Aspartate 1-Decarboxylase (EC 4.1.1.11, 4.1.1.15), encoded by 762984.3.peg.2283.

Butanoate metabolism
- (R)-Acetoin + Coenzyme A + Nicotinamide adenine dinucleotide ⇌ acetaldehyde + Acetyl-CoA + proton + Nicotinamide adenine dinucleotide - reduced in the cytosol. acetoin dehydrogenase complex, encoded by g.3280.peg.1021 and g.3280.peg.1158 and g.3280.peg.1773 and g.3280.peg.1158.
- ATP + butyrate ⇌ ADP + Butanoyl phosphate in the cytosol. Butyrate kinase, reversible (EC 2.7.2.7), encoded by g.3280.peg.1753.

Phosphonate and phosphinate metabolism
- (2-Aminoethyl)phosphonate + pyruvate → L-alanine + Phosphonoacetaldehyde in the cytosol. 2 aminoethylphosphonate pyruvate transaminase, encoded by g.3280.peg.459.

Glutathione metabolism
- L-cysteinylglycine + Water → L-cysteine + Glycine in the cytosol. Alanyl Aminopeptidase (Cys-Gly) (EC 3.4.11.1, 3.4.11.2, 3.4.11.23), encoded by (g.3280.peg.2156 or g.3280.peg.1556) or (g.3280.peg.1028 or g.3280.peg.1405).

Benzoate degradation
- 2-Carboxy-2,5-dihydro-5-oxofuran-2-acetate + proton → 5-Oxo-4,5-dihydrofuran-2-acetate + carbon dioxide in the cytosol. 4-carboxymuconolactone decarboxylase (EC 4.1.1.44), encoded by g.3280.peg.1433.

Nucleotide sugar metabolism
- dTTP + D-Glucose 1-phosphate + proton → dTDP-glucose(2-) + Diphosphate in the cytosol. Glucose-1-Phosphate Thymidylyltransferase (EC 2.7.7.24), encoded by g.3280.peg.2578.
- dTDP-glucose(2-) → dTDP-4-dehydro-6-deoxy-alpha-D-glucose(2-) + Water in the cytosol. DTDPglucose 4, 6-Dehydratase (EC 4.2.1.46), encoded by g.3280.peg.2264.

tRNA Charging
- L-Glutamyl-tRNA(Glu) + proton + Nicotinamide adenine dinucleotide phosphate - reduced → L-Glutamate 1-semialdehyde + Nicotinamide adenine dinucleotide phosphate + tRNA (Glu) in the cytosol. glutamyl-tRNA reductase (EC 1.2.1.70), no gene assigned.
- ATP + L-glutamate(1-) + tRNA (Glu) → AMP + L-Glutamyl-tRNA(Glu) + Diphosphate in the cytosol. Glutamyl-tRNA synthetase (EC 6.1.1, 6.1.1.17, 6.1.1.24), encoded by g.3280.peg.1384.

Tetrahydrobiopterin metabolism
- GTP + Water → 7,8-dihydroneopterin 3-triphosphate(4-) + Formate + proton in the cytosol. GTP Cyclohydrolase I (EC 3.5.4.16), encoded by 762984.3.peg.2469.

Miscellaneous
- carbon dioxide + Water ⇌ proton + Bicarbonate in the cytosol. Carboxylic Acid Dissociation, encoded by g.3280.peg.1709.
- Water + triphosphate(5-) → proton + hydrogenphosphate + Diphosphate in the cytosol. Inorganic Triphosphatase (EC 3.6.1.25), no gene assigned.

Squalene and cholesterol synthesis
- Isopentenyl diphosphate ⇌ Dimethylallyl diphosphate in the cytosol. Isopentenyl-Diphosphate D-Isomerase (EC 5.3.3.2), encoded by g.3280.peg.1752.
- ATP + (R)-mevalonate → (R)-5-phosphonatomevalonate(3-) + ADP + proton in the cytosol. Mevalonate Kinase (ATP) Cytosol, encoded by g.3280.peg.1359 or g.3280.peg.535.

O-Glycan degradation
- GT1b + Water → N-acetylneuraminate + GD1b in the cytosol. Sialidase, Cytosol (Neu2), encoded by g.3280.peg.1918 or g.3280.peg.2988 or g.3280.peg.1016 or g.3280.peg.1492.

Nitrogen metabolism
- 2 proton [cytosol] + Nitrate [cytosol] + Ubiquinol-8 [cytosol] → Water [cytosol] + 2 proton [extracellular space] + Nitrite [cytosol] + Ubiquinone-8 [cytosol]. Nitrate reductase (Ubiquinol-8), encoded by unknown gene and g.3280.peg.545 and unknown genes.

Aminophosphonate metabolism
- Water + Phosphonoacetaldehyde → acetaldehyde + hydrogenphosphate in the cytosol. phosphonoacetaldehyde hydrolase, encoded by g.3280.peg.662.

Oxidative phosphorylation
- Water + Diphosphate → proton + 2 hydrogenphosphate in the cytosol. Inorganic Diphosphatase (EC 3.6.1.1), no gene assigned.

Lipoate metabolism
- ATP + Lipoate ⇌ lipoyl-AMP(1-) + Diphosphate in the cytosol. RE1944 (EC 2.7.7.63, 6.3.1.20), encoded by g.3280.peg.1905.

Carbon fixation in photosynthetic organisms
- Water + Sedoheptulose 1,7-bisphosphate → hydrogenphosphate + Sedoheptulose 7-phosphate in the cytosol. Sedoheptulose 1,7-bisphosphate 1-phosphohydrolase, encoded by g.3280.peg.1013 or g.3280.peg.2684 or g.3280.peg.1491.

ROS detoxification
- 2 proton + 2 superoxide → Hydrogen peroxide + O2 in the cytosol. Superoxide Dismutase (EC 1.15.1.1), encoded by g.3280.peg.2538.
- Hydrogen peroxide + Reduced thioredoxin → 2 Water + Oxidized thioredoxin in the cytosol. hydrogen peroxide reductase (thioredoxin) (EC 1.11.1.15, 1.11.1.16), encoded by g.3280.peg.1964.

Steroid metabolism
- 3beta-hydroxyandrost-5-en-17-one 3-sulfate(1-) + Water → 3beta-hydroxyandrost-5-en-17-one + proton + sulfate in the cytosol. Steryl-Sulfatase (EC 3.1.6.2), encoded by g.3280.peg.942 or g.3280.peg.2923.